One subsystem of 31800 (SBRG/Pseudomonas_putida_GEMs), a genome-scale metabolic model of an organism or community that the file does not name: 11 reactions and 8 genes.
The model file names no subsystems; reactions are grouped by the subsystem or pathway that their identifiers have in BiGG, VMH, KEGG or MetaCyc, so a group may be only a fragment of its pathway.

1. Tetraacyldisaccharide 4 kinase, EC 2.7.1.130
   ATP + Lipid A Disaccharide dode and decanoyl => ADP + H+ + Lipid IV A pseudomonas 2 3 2 3 Bis beta hydroxydeca dodecayl D glucosaminyl 1 6 beta D glucosamine 1 4 bisphosphate  (cytosol)
   Genes: PP_1900

2. Endotoxin Synthesis lauroyl transferase kdo independent
   Dodecanoyl-ACP (n-C12:0ACP) + Lipid IV A pseudomonas 2 3 2 3 Bis beta hydroxydeca dodecayl D glucosaminyl 1 6 beta D glucosamine 1 4 bisphosphate => Acyl carrier protein + Lipid IV A with laurate  (cytosol)
   Genes: PP_0063 or PP_1735

3. Endotoxin Synthesis myristoyl transferase 2 kdo independent
   Dodecanoyl-ACP (n-C12:0ACP) + Lipid IV A with laurate => Acyl carrier protein + Lipid A without kdo  (cytosol)
   Genes: PP_0063 or PP_1735

4. 3 deoxy D manno octulosonic acid transferase
   CMP-3-deoxy-D-manno-octulosonate + Lipid IV A pseudomonas 2 3 2 3 Bis beta hydroxydeca dodecayl D glucosaminyl 1 6 beta D glucosamine 1 4 bisphosphate => CMP + H+ + KDO lipid IV A pseudomonas  (cytosol)
   Genes: PP_4928

5. 3 deoxy D manno octulosonic acid transferase
   CMP-3-deoxy-D-manno-octulosonate + KDO lipid IV A pseudomonas => CMP + H+ + KDO 2 lipid IV A pseudomonas  (cytosol)
   Genes: PP_4928

6. Endotoxin Synthesis lauroyl transferase
   Dodecanoyl-ACP (n-C12:0ACP) + KDO 2 lipid IV A pseudomonas => Acyl carrier protein + KDO 2 lipid IV A kt with laurate  (cytosol)
   Genes: PP_1735 or PP_0063

7. Endotoxin Synthesis myristoyl transferase
   Dodecanoyl-ACP (n-C12:0ACP) + KDO 2 lipid IV A kt with laurate => Acyl carrier protein + KDO 2 lipid A  (cytosol)
   Genes: PP_0063 or PP_1735

8. Kdo 2 hexa acyl lipid A hydroxylase
   2 2-Oxoglutarate + KDO 2 lipid A + 2 O2 => 2 CO2 + KDO 2 lipid A hydroxilated + 2 Succinate  (cytosol)
   Genes: PP_4570

9. heptosyltransferase I LPS core synthesis
   ADP-L-glycero-D-manno-heptose + KDO 2 lipid A hydroxilated => ADP + H+ + Heptosyl kdo2 lipidA from pseudomonas  (cytosol)
   Genes: PP_0342

10. heptosyltransferase II LPS core synthesis
   ADP-L-glycero-D-manno-heptose + Heptosyl kdo2 lipidA from pseudomonas => ADP + H+ + Heptosyl heptosyl kdo2 lipidA from pseudomonas  (cytosol)
   Genes: PP_0341

11. UDP sugar hydrolase pseudomonas specific
   H2O + UDP 2 3 3 hydroxydode decanoyl glucosamine => 2 H+ + 2 3 3 hydroxydode decanoyl beta D glucosaminyl 1 phosphate + UMP  (cytosol)
   Genes: PP_2902

Subsystem: Cell Envelope Biosynthesis, Lipid A Biosynthesis